Glycolysis / Gluconeogenesis in Achromobacter xylosoxidans
Subsystem of Achromobacter xylosoxidans GCA_001558755.2 (cristalzucsd/Achromobacter_xylosoxidans), a genome-scale metabolic model of Achromobacter xylosoxidans. It holds 19 reactions and 24 genes.
The model file names no subsystems; reactions are grouped by the subsystem or pathway that their identifiers have in BiGG, VMH, KEGG or MetaCyc, so a group may be only a fragment of its pathway.

1. Fructose-bisphosphatase, EC 3.1.3.11
   D-Fructose 1,6-bisphosphate + H2O -> Phosphate + D-Fructose 6-phosphate  (cytoplasm)
   Genes: G_AUZ18058__46__1

2. Glucose-6-phosphate isomerase, EC 5.3.1.9
   D-Glucose 6-phosphate <-> D-Fructose 6-phosphate  (cytoplasm)
   Genes: G_AMG39550__46__1 or G_AMG38626__46__1

3. Fructose 6-phosphate aldolase, EC 4.1.2
   D-Fructose 6-phosphate <-> Glyceraldehyde 3-phosphate + Dihydroxyacetone  (cytoplasm)
   Genes: G_AMG34659__46__1

4. Fructose-bisphosphate aldolase, EC 4.1.2.13
   D-Fructose 1,6-bisphosphate <-> Dihydroxyacetone phosphate + Glyceraldehyde 3-phosphate  (cytoplasm)
   Genes: G_AMG39127__46__1

5. Triose-phosphate isomerase, EC 5.3.1.1
   Dihydroxyacetone phosphate <-> Glyceraldehyde 3-phosphate  (cytoplasm)
   Genes: G_AMG36847__46__1

6. Glyceraldehyde-3-phosphate dehydrogenase, EC 1.2.1.12, 1.2.1.59
   NAD+ + Glyceraldehyde 3-phosphate + Phosphate <-> 3-Phospho-D-glyceroyl phosphate + H+ + NADH  (cytoplasm)
   Genes: G_AMG39081__46__1

7. Phosphoglycerate kinase, EC 2.7.2.3
   3-Phospho-D-glycerate + ATP <-> 3-Phospho-D-glyceroyl phosphate + ADP  (cytoplasm)
   Genes: G_AMG39082__46__1

8. Glucose-1-phosphate adenylyltransferase, EC 2.7.7.27
   H+ + ATP + D-Glucose 1-phosphate -> ADPglucose + Diphosphate  (cytoplasm)

9. Glycogen synthase (ADPGlc), EC 2.4.1.21
   ADPglucose -> H+ + ADP + Glycogen  (cytoplasm)
   Genes: G_AMG39653__46__2

10. 1,4-alpha-glucan branching enzyme (glycogen -> bglycogen), EC 2.4.1.18
   Glycogen -> Branching glycogen  (cytoplasm)
   Genes: G_AMG40449__46__1

11. Glycogen debranching enzyme (bglycogen -> glycogen), EC 2.4.1.18
   Branching glycogen -> Glycogen  (cytoplasm)
   Genes: G_AMG40449__46__1

12. Glucose-1-phosphatase, EC 3.1.3.10
   D-Glucose 1-phosphate + H2O -> Phosphate + D-Glucose  (cytoplasm)

13. Enolase, EC 4.2.1.11
   D-Glycerate 2-phosphate <-> Phosphoenolpyruvate + H2O  (cytoplasm)
   Genes: G_AMG36636__46__1 or G_AMG34891__46__1

14. Pyruvate kinase, EC 2.7.1.40
   Phosphoenolpyruvate + H+ + ADP -> ATP + Pyruvate  (cytoplasm)
   Genes: G_AMG37075__46__1

15. Phosphoenolpyruvate synthase, EC 2.7.9.2
   ATP + H2O + Pyruvate -> Phosphoenolpyruvate + 2 H+ + Phosphate + AMP  (cytoplasm)
   Genes: G_AMG35628__46__1 or G_AMG36032__46__2 or G_AMG35773__46__1

16. Pyruvate dehydrogenase, EC 1.8.1.4, 1.2.1.51, 1.2.4.1, 2.3.1.12
   NAD+ + Pyruvate + CoA -> Acetyl-CoA + NADH + CO2  (cytoplasm)
   Genes: (G_AUZ18071__46__1 or G_AUZ18024__46__1 or G_AUZ18024__46__1 or G_AMG35731__46__1 or G_AMG35731__46__1) and G_AMG35730__46__1 and G_AMG35729__46__1 and G_AMG38413__46__1

17. Glucose-1-phosphatase, EC 3.1.3.10
   H2O + D-Glucose 1-phosphate -> D-Glucose + Phosphate  (periplasm)

18. Phosphoglycerate mutase, EC 5.4.2.1, 5.4.2.11, 5.4.2.12
   D-Glycerate 2-phosphate <-> 3-Phospho-D-glycerate  (cytoplasm)
   Genes: G_AMG38316__46__1

19. Glucose-6-phosphate phosphatase, EC 3.1.3.9, 3.1.3.58
   H2O + D-Glucose 6-phosphate -> Phosphate + D-Glucose  (cytoplasm)
   Genes: G_AMG34954__46__1